Glutathione metabolism in an organism or community that the file does not name
Subsystem of bin42.mdl (vicru93/Community-scale-metabolic-modelling-in-AD), a genome-scale metabolic model of an organism or community that the file does not name. It holds 3 reactions and 6 genes.
The model file names no subsystems; reactions are grouped by the subsystem or pathway that their identifiers have in BiGG, VMH, KEGG or MetaCyc, so a group may be only a fragment of its pathway.

reaction | equation | compartment | EC | gene rule | PMID
Glutathione:hydrogen-peroxide oxidoreductase | H2O2 + 2 GSH → 2 H2O + Oxidized glutathione | cytosol | 1.11.1.9 | bin42.fa_assembly.RAST.CDS.706 | -
glutathione gamma-glutamylaminopeptidase | H2O + GSH ⇌ L-Glutamate + Cys-Gly | cytosol | 3.4.19.13, 2.3.2.2 | bin42.fa_assembly.RAST.CDS.444 | -
L-cysteinylglycine dipeptidase | H2O + Cys-Gly ⇌ Glycine + L-Cysteine | cytosol | 3.4.13.18, 3.4.11.23, 3.4.13.-, 3.4.11.1, 3.4.11.2 | bin42.fa_assembly.RAST.CDS.939 and bin42.fa_assembly.RAST.CDS.628_mRNA and bin42.fa_assembly.RAST.CDS.939_mRNA and bin42.fa_assembly.RAST.CDS.628 | -

Genes: bin42.fa_assembly.RAST.CDS.939, bin42.fa_assembly.RAST.CDS.628_mRNA, bin42.fa_assembly.RAST.CDS.939_mRNA, bin42.fa_assembly.RAST.CDS.628, bin42.fa_assembly.RAST.CDS.706, bin42.fa_assembly.RAST.CDS.444